KBase model GCF_000016285.1: Alternate Carbon Metabolism
Organism: Allorhizobium ampelinum S4
5 reactions and 8 genes.
The model file names no subsystems; reactions are grouped by the subsystem or pathway that their identifiers have in BiGG, VMH, KEGG or MetaCyc, so a group may be only a fragment of its pathway.

- H2O + LACT <-> D-Glucose + Galactose in the cytosol. Lactose galactohydrolase (EC 3.2.1.108, 3.2.1.23), encoded by AVI_RS20525 and AVI_RS15100 and AVI_RS19130 and AVI_RS27890.
- Maltose + Maltohexaose <-> D-Glucose + Maltoheptaose in the cytosol. Amylomaltase (maltohexaose) (EC 2.4.1.25), encoded by AVI_RS19780.
- Glycolate + Ubiquinone-8 <-> Glyoxalate + Ubiquinol-8 in the cytosol. Glycolate oxidase, encoded by AVI_RS20695 and AVI_RS20705 and AVI_RS20700.
- Glycolate + Menaquinone 8 -> Glyoxalate + Menaquinol 8 in the cytosol. Glycolate oxidase, encoded by AVI_RS20695 and AVI_RS20705 and AVI_RS20700.
- Glycolate + 2-Demethylmenaquinone 8 -> Glyoxalate + 2-Demethylmenaquinol 8 in the cytosol. Glycolate oxidase, encoded by AVI_RS20695 and AVI_RS20705 and AVI_RS20700.